# Cardiolipin Biosynthesis CL(20:5(5Z,8Z,11Z,14Z,17Z)/18:4(6Z,9Z,12Z,15Z)/16:0/16:1(9Z)) (SMP0707855)

Organism: Rattus norvegicus
Category: Metabolite Pathway / Metabolic
Propagated by homology from SM

## Summary
Cardiolipin (CL) is an important component of the inner mitochondrial membrane where it constitutes about 20% of the total lipid composition. It is essential for the optimal function of numerous enzymes that are involved in mitochondrial energy metabolism (Wikipedia). Cardiolipin biosynthesis occurs mainly in the mitochondria, but there also exists an alternative synthesis route for CDP-diacylglycerol that takes place in the endoplasmic reticulum. This second route may supplement this pathway. All membrane-localized enzymes are coloured dark green in the image. First, dihydroxyacetone phosphate (or glycerone phosphate) from glycolysis is used by the cytosolic enzyme glycerol-3-phosphate dehydrogenase [NAD(+)] to synthesize sn-glycerol 3-phosphate. Second, the mitochondrial outer membrane enzyme glycerol-3-phosphate acyltransferase esterifies an acyl-group to the sn-1 position of sn-glycerol 3-phosphate to form 1-acyl-sn-glycerol 3-phosphate (lysophosphatidic acid or LPA). Third, the enzyme 1-acyl-sn-glycerol-3-phosphate acyltransferase converts LPA into phosphatidic acid (PA or 1,2-diacyl-sn-glycerol 3-phosphate) by esterifying an acyl-group to the sn-2 position of the glycerol backbone. PA is then transferred to the inner mitochondrial membrane to continue cardiolipin synthesis. Fourth, magnesium-dependent phosphatidate cytidylyltransferase catalyzes the conversion of PA into CDP-diacylglycerol. Fifth, CDP-diacylglycerol--glycerol-3-phosphate 3-phosphatidyltransferase synthesizes phosphatidylglycerophosphate (PGP). Sixth, phosphatidylglycerophosphatase and protein-tyrosine phosphatase dephosphorylates PGP to form phosphatidylglycerol (PG). Last, cardiolipin synthase catalyzes the synthesis of cardiolipin by transferring a phosphatidyl group from a second CDP-diacylglycerol to PG. It requires a divalent metal cation cofactor.

## References
PMID 15057822, PMID 22673903, PMID 15489334, PMID 15632090